Reactions with no subsystem in an organism or community that the file does not name
Subsystem of iSMUL-20150609-smul33 (euba/BacArena), a genome-scale metabolic model of an organism or community that the file does not name. It holds 24 reactions.

1. UDP-glucose 6-dehydrogenase EC-1.1.1.22 (UGDRXN)
   H2O + UDP-α-D-glucose + 2 NAD+ => UDP-α-D-glucuronate + 2 NADH + 3 H+  (cytosol)

2. peptidoglycan glycosyltransferase EC-2.4.1.129 (RXN14712_1)
   decaprenyl-pyrophosphoryl-(N-acetylglucosamine)-N-acetylmuramyl-(pentapeptide) + undecaprenyldiphospho-N-acetyl-(N-acetylglucosaminyl)muramoyl-L-alanyl-γ-D-glutamyl-meso-2,6-diaminopimeloyl-D-alanyl-D-alanine => di-trans,octa-cis-undecaprenyl diphosphate  (cytosol)

3. peptidoglycan glycosyltransferase EC-2.4.1.129 (RXN14712_2)
   undecaprenyldiphospho-N-acetyl-(N-acetylglucosaminyl)muramoyl-L-alanyl-γ-D-glutamyl-meso-2,6-diaminopimeloyl-D-alanyl-D-alanine => di-trans,octa-cis-undecaprenyl diphosphate + a peptidoglycan with D,D cross-link (E. faecium)  (cytosol)

4. peptidoglycan glycosyltransferase EC-2.4.1.129 (RXN14712_3)
   undecaprenyldiphospho-N-acetyl-(N-acetylglucosaminyl)muramoyl-L-alanyl-γ-D-glutamyl-meso-2,6-diaminopimeloyl-D-alanyl-D-alanine => di-trans,octa-cis-undecaprenyl diphosphate + a peptidoglycan with D,D cross-links (meso-diaminopimelate containing)  (cytosol)

5. peptidoglycan glycosyltransferase EC-2.4.1.129 (RXN14712_4)
   undecaprenyldiphospho-N-acetyl-(N-acetylglucosaminyl)muramoyl-L-alanyl-γ-D-glutamyl-meso-2,6-diaminopimeloyl-D-alanyl-D-alanine + a peptidoglycan with D,D cross-links (mycobacteria) => di-trans,octa-cis-undecaprenyl diphosphate  (cytosol)

6. peptidoglycan glycosyltransferase EC-2.4.1.129 (RXN14712_5)
   undecaprenyldiphospho-N-acetyl-(N-acetylglucosaminyl)muramoyl-L-alanyl-γ-D-glutamyl-meso-2,6-diaminopimeloyl-D-alanyl-D-alanine => a peptidoglycan with D,D cross-link (S. aureus) + di-trans,octa-cis-undecaprenyl diphosphate  (cytosol)

7. peptidoglycan glycosyltransferase EC-2.4.1.129 (RXN14712_6)
   undecaprenyldiphospho-N-acetyl-(N-acetylglucosaminyl)muramoyl-L-alanyl-γ-D-glutamyl-meso-2,6-diaminopimeloyl-D-alanyl-D-alanine => di-trans,octa-cis-undecaprenyl diphosphate + undecaprenyl-diphospho-(N-acetylglucosamine)-N-acetylmuramoyl-L-alanyl-γ-D-isoglutaminyl-N-(&beta-D-asparaginyl)-L-lysyl-D-alanine  (cytosol)

8. peptidoglycan glycosyltransferase EC-2.4.1.129 (RXN14712_7)
   undecaprenyldiphospho-N-acetyl-(N-acetylglucosaminyl)muramoyl-L-alanyl-γ-D-glutamyl-meso-2,6-diaminopimeloyl-D-alanyl-D-alanine => di-trans,octa-cis-undecaprenyl diphosphate + undecaprenyldiphospho-N-acetyl-(N-acetylglucosaminyl)muramoyl-L-alanyl-γ-D-glutamyl-L-lysyl-D-alanyl-D-alanine  (cytosol)

9. peptidoglycan glycosyltransferase EC-2.4.1.129 (RXN14712_8)
   undecaprenyldiphospho-N-acetyl-(N-acetylglucosaminyl)muramoyl-L-alanyl-γ-D-glutamyl-meso-2,6-diaminopimeloyl-D-alanyl-D-alanine => di-trans,octa-cis-undecaprenyl diphosphate + undecaprenyl-diphospho-(N-acetylglucosamine)-N-acetylmuramoyl-L-alanyl-γ-D-isoglutaminyl-L-lysyl-(glycyl)5-D-alanyl-D-alanine  (cytosol)

10. peptidoglycan glycosyltransferase EC-2.4.1.129 (RXN14712_9)
   undecaprenyldiphospho-N-acetyl-(N-acetylglucosaminyl)muramoyl-L-alanyl-γ-D-glutamyl-meso-2,6-diaminopimeloyl-D-alanyl-D-alanine + undecaprenyl-diphospho-(N-acetylglucosamine)-N-acetylmuramoyl-L-alanyl-γ-D-isoglutaminyl-N-(&beta-D-asparaginyl)-L-lysyl-D-alanyl-D-alanine => di-trans,octa-cis-undecaprenyl diphosphate  (cytosol)

11. peptidoglycan glycosyltransferase EC-2.4.1.129 (RXN14712_10)
   undecaprenyldiphospho-N-acetyl-(N-acetylglucosaminyl)muramoyl-L-alanyl-γ-D-glutamyl-meso-2,6-diaminopimeloyl-D-alanyl-D-alanine + a peptidoglycan dimer (S. aureus) => di-trans,octa-cis-undecaprenyl diphosphate  (cytosol)

12. peptidoglycan glycosyltransferase EC-2.4.1.129 (RXN14712_11)
   undecaprenyldiphospho-N-acetyl-(N-acetylglucosaminyl)muramoyl-L-alanyl-γ-D-glutamyl-meso-2,6-diaminopimeloyl-D-alanyl-D-alanine + undecaprenyl-diphospho-(N-acetylglucosamine)-N-acetylmuramoyl-L-alanyl-γ-D-glutamyl-L-lysyl-D-alanine => di-trans,octa-cis-undecaprenyl diphosphate  (cytosol)

13. peptidoglycan glycosyltransferase EC-2.4.1.129 (RXN14712_12)
   undecaprenyldiphospho-N-acetyl-(N-acetylglucosaminyl)muramoyl-L-alanyl-γ-D-glutamyl-meso-2,6-diaminopimeloyl-D-alanyl-D-alanine => di-trans,octa-cis-undecaprenyl diphosphate + a peptidoglycan dimer (meso-diaminopimelate containing)  (cytosol)

14. serine-type D-Ala-D-Ala carboxypeptidase EC-3.4.16.4 (RXN11302)
   2 a peptidoglycan dimer (meso-diaminopimelate containing) => D-alanine + a peptidoglycan with D,D cross-links (meso-diaminopimelate containing)  (cytosol)

15. peptidoglycan glycosyltransferase EC-2.4.1.129 (RXN14712_13)
   undecaprenyldiphospho-N-acetyl-(N-acetylglucosaminyl)muramoyl-L-alanyl-γ-D-glutamyl-meso-2,6-diaminopimeloyl-D-alanyl-D-alanine => di-trans,octa-cis-undecaprenyl diphosphate  (cytosol)

16. peptidoglycan glycosyltransferase EC-2.4.1.129 (RXN14712_14)
   undecaprenyldiphospho-N-acetyl-(N-acetylglucosaminyl)muramoyl-L-alanyl-γ-D-glutamyl-meso-2,6-diaminopimeloyl-D-alanyl-D-alanine => di-trans,octa-cis-undecaprenyl diphosphate + a peptidoglycan dimer (E. faeciums)  (cytosol)

17. peptidoglycan glycosyltransferase EC-2.4.1.129 (RXN14712_15)
   undecaprenyldiphospho-N-acetyl-(N-acetylglucosaminyl)muramoyl-L-alanyl-γ-D-glutamyl-meso-2,6-diaminopimeloyl-D-alanyl-D-alanine + a peptidoglycan dimer (mycobacteria) => di-trans,octa-cis-undecaprenyl diphosphate  (cytosol)

18. peptidoglycan glycosyltransferase EC-2.4.1.129 (RXN14712_16)
   undecaprenyldiphospho-N-acetyl-(N-acetylglucosaminyl)muramoyl-L-alanyl-γ-D-glutamyl-meso-2,6-diaminopimeloyl-D-alanyl-D-alanine => di-trans,octa-cis-undecaprenyl diphosphate + a peptidoglycan dimer (tetrapeptide)  (cytosol)

19. peptidoglycan glycosyltransferase EC-2.4.1.129 (RXN05405)
   2 undecaprenyldiphospho-N-acetyl-(N-acetylglucosaminyl)muramoyl-L-alanyl-γ-D-glutamyl-meso-2,6-diaminopimeloyl-D-alanyl-D-alanine => H+ + di-trans,octa-cis-undecaprenyl diphosphate + a peptidoglycan dimer (meso-diaminopimelate containing)  (cytosol)

20. Diffusion of co2 (cytoplasma) (CO2t)
   CO2 [periplasm] <=> CO2 [cytosol]

21. Diffusion of urea (EX_urea)
   Urea CH4N2O => urea  (cytosol)

22. Biomass reaction (Biomass)
   0.016354 Phosphatidylglycerol Hp specific + 0.126 CTP + 0.003 UDP-α-D-glucose + 0.582 glycine + 0.229 L-asparagine + 0.402 L-valine + 0.027907 Cardiolipin (Hpylori) + 5e-05 acetyl-CoA + 0.136 UTP + 0.281 L-arginine + 0.176 L-phenylalanine + 5e-05 NADH + 0.21 L-proline + 4e-05 NADPH + 0.09 L-histidine + 0.229 L-aspartate + 0.00215 NAD+ + 45.5608 H2O + 0.146 L-methionine + 0.035 putrescine + 45.7318 ATP + 0.25 L-glutamine + 6e-06 Biotin + 0.007 spermidine + 0.00077 coenzyme B12 + 0.203 GTP + 0.003374 Phosphatidylserine Hp specific + 6e-06 menaquinone-6 + 0.25 L-glutamate + 1e-05 FAD + 0.326 L-lysine + 6e-06 protoheme IX + 0.0247 dTTP + 0.00013 NADP+ + 0.428 L-leucine + 0.0254 dCTP + 0.488 L-alanine + 3e-06 succinyl-CoA + 0.054 L-tryptophan + 0.131 L-tyrosine + 0.0084 Lipopolysacharide Hp specific + 0.0276 Peptidoglycan subunit of Escherichia coli + 0.001 AMP + 0.205 L-serine + 0.05 5-methyl-tetrahydrofolate + 0.241 L-threonine + 6e-06 CoA + 0.0247 dATP + 0.074894 Phosphatidylethanolamine Hp specific + 0.0254 dGTP + 0.087 L-cysteine + 0.276 L-isoleucine + 6e-06 thiamin diphosphate => 45.5608 H+ + 45.5608 ADP + 45.5628 phosphate + 0.7302 diphosphate  (cytosol)

23. Diffusion of hydrogen (cytoplasma) (EX_h2cp)
   H2 [periplasm] => H2 [cytosol]

24. Hydrogen diffusion (periplasma-cytoplasma) (TRANS_H2DIFF)
   H2 [cytosol] <=> H2 [periplasm]